One subsystem of blankName (saracardoso/Metabolic_Models), a genome-scale metabolic model of Homo sapiens: 13 reactions and 19 genes.

1. MAR04078, EC 1.5.3.17
   H2O + O2 + spermine => 3-amino-propanal + H2O2 + spermidine  (cytosol)
   Genes: SMOX

2. MAR04079, EC 1.2.1.3
   3-amino-propanal + H2O + NADP+ => beta-alanine + 2 H+ + NADPH  (cytosol)
   Genes: ALDH3A2 or ALDH2 or ALDH1B1 or ALDH9A1 or ALDH7A1

3. MAR04425, EC 6.3.2.11
   ATP + beta-alanine + histidine => AMP + carnosine + H+ + PPi  (cytosol)
   Genes: CARNS1
   Evidence: PMID 448355, 487087

4. MAR04427, EC 3.4.13.3, 3.4.13.20
   carnosine + H2O => beta-alanine + histidine  (cytosol)
   Genes: CNDP2 or CNDP1
   Evidence: PMID 2334521, 4026801 Closed in the default model.

5. MAR07993, EC 1.2.1.3
   3-amino-propanal + H2O + NAD+ => beta-alanine + 2 H+ + NADH  (cytosol)
   Genes: ALDH3A2 or ALDH2 or ALDH1B1 or ALDH9A1 or ALDH7A1 Closed in the default model.

6. MAR07991
   H2O + O2 + spermidine => 1,3-diaminopropane + 4-aminobutanal + H2O2  (cytosol)

7. MAR07992, EC 1.4.3.6, 1.4.3.21, 1.4.3.22
   1,3-diaminopropane + H2O + O2 => 3-amino-propanal + H+ + H2O2 + NH3  (cytosol)
   Genes: AOC1 or AOC3 or AOC2 Closed in the default model.

8. 1, 3-Diaminopropane:Oxygen Oxidoreductase (Deaminating), EC 1.4.3.6
   1,3-diaminopropane + H2O + O2 => 3-amino-propanal + H2O2 + NH4+  (cytosol)
   Genes: AOC1 or AOC3 or AOC2
   Evidence: PMID 15035803, 8920635, 9653080 Closed in the default model.

9. MAR04689
   4-aminobutanal + H2O + NAD+ => 4-aminobutyrate + 2 H+ + NADH  (cytosol)
   Genes: ALDH9A1

10. MAR04174, EC 4.1.1.11, 4.1.1.15
   aspartate + H+ => beta-alanine + CO2  (cytosol)
   Genes: GAD1 or GAD2
   Evidence: PMID 10411630, 12887686, 1516767, 2878977, 6387051, 6707648 Closed in the default model.

11. MAR04330, EC 2.6.1.55, 2.6.1.19
   3-oxopropanoate + glutamate => AKG + beta-alanine  (mitochondria)
   Genes: ABAT
   Evidence: PMID 10447691, 23842, 3113494, 3132542, 4154214, 4719123, 7851425 Closed in the default model.

12. MAR04347, EC 3.5.1.6
   3-ureidopropionate + H+ + H2O => beta-alanine + CO2 + NH3  (cytosol)
   Genes: UPB1
   Evidence: PMID 10542323, 15638804, 3678231 Closed in the default model.

13. MAR04735, EC 4.2.1.17
   acrylyl-CoA + H2O <=> 3-hydroxypropionyl-CoA  (mitochondria)
   Genes: HADHA and EHHADH and ECHS1
   Evidence: PMID 10671535

Genes: SMOX, ALDH3A2, ALDH2, ALDH1B1, ALDH9A1, ALDH7A1, GAD1, GAD2, ABAT, UPB1, CARNS1, CNDP2, CNDP1, HADHA, EHHADH, ECHS1, AOC1, AOC3, AOC2

Subsystem: Beta-alanine metabolism